Lysine biosynthesis in Acinetobacter baumannii strain 470.2423
Subsystem of iCN718 strain model 470.2423, a genome-scale metabolic model of Acinetobacter baumannii strain 470.2423. It holds 11 reactions and 14 genes.

reaction | equation | compartment | EC | gene rule | PMID
SDPTA: Succinyldiaminopimelate transaminase | 2-Oxoglutarate + N-Succinyl-LL-2,6-diaminoheptanedioate <-> L-Glutamate + N-Succinyl-2-L-amino-6-oxoheptanedioate | cytosol | 2.6.1.17 | ABAYE2181 | -
SDPDS: Succinyl-diaminopimelate desuccinylase | H2O + N-Succinyl-LL-2,6-diaminoheptanedioate -> LL-2,6-Diaminoheptanedioate + Succinate | cytosol | 3.5.1.18 | ABAYE0676 | -
DAPE: Diaminopimelate epimerase | LL-2,6-Diaminoheptanedioate <-> Meso-2,6-Diaminoheptanedioate | cytosol | 5.1.1.7 | ABAYE0861 | -
DAPDC: Diaminopimelate decarboxylase | Meso-2,6-Diaminoheptanedioate + H+ -> CO2 + L-Lysine | cytosol | 4.1.1.20 | ABAYE0860 | -
LYSTRS: Lysyl-tRNA synthetase | ATP C10H12N5O13P3 + L-Lysine + TRNA(Lys) -> AMP C10H12N5O7P + L-Lysine-tRNA (Lys) + Diphosphate | cytosol | 6.1.1.6 | ABAYE0854 or ABAYE2794 | -
DHDPS: Dihydrodipicolinate synthase | L-Aspartate 4-semialdehyde + Pyruvate -> 2,3-Dihydrodipicolinate + 2 H2O + H+ | cytosol | - | ABAYE0058 or ABAYE2388 or ABAYE2878 or ABAYE3671 | -
DHDPRx_r: Dihydrodipicolinate reductase (NADH) reversible | 2,3-Dihydrodipicolinate + H+ + NADH -> NAD+ + 2,3,4,5-Tetrahydrodipicolinate | cytosol | 1.3.1.26 | ABAYE0036 | -
THDPS: Tetrahydrodipicolinate succinylase | H2O + Succinyl-CoA + 2,3,4,5-Tetrahydrodipicolinate -> CoA + N-Succinyl-2-L-amino-6-oxoheptanedioate | cytosol | 2.3.1.117 | ABAYE0923 | -
DHDPRy: Dihydrodipicolinate reductase (NADPH) | 2,3-Dihydrodipicolinate + H+ + NADPH -> NADP+ + 2,3,4,5-Tetrahydrodipicolinate | cytosol | 1.3.1.26 | ABAYE0036 | -
HSDxi: Homoserine dehydrogenase  NADH   irreversible | L-Aspartate 4-semialdehyde + H+ + NADH <-> L-Homoserine + NAD+ | cytosol | 1.1.1.3 | ABAYE1937 or ABAYE3530 | -
HSDy: Homoserine dehydrogenase (NADPH) | L-Homoserine + NADP+ <-> L-Aspartate 4-semialdehyde + H+ + NADPH | cytosol | 1.1.1.3 | ABAYE1937 or ABAYE3530 | -